Transport, Outer Membrane Porin in Escherichia coli O104:H4 str. 2009EL-2050 (genome 1134782.3) (part 2 of 2)
Subsystem of BiGGr 1134782_3, a genome-scale metabolic model of Escherichia coli O104:H4 str. 2009EL-2050 (genome 1134782.3). It holds 268 reactions and 8 genes.
The model file names no subsystems; reactions are grouped by the subsystem or pathway that their identifiers have in BiGG, VMH, KEGG or MetaCyc, so a group may be only a fragment of its pathway.

135. N-Acetyl-D-glucosamine transport via diffusion (extracellular to periplasm)
   N-acetyl-D-glucosamine [extracellular space] <=> N-acetyl-D-glucosamine [periplasm]
   Genes: DHOJBIPI_04034 or DHOJBIPI_03329 or DHOJBIPI_02709 or DHOJBIPI_01667

136. L-methionine transport via diffusion (extracellular to periplasm)
   L-methionine [extracellular space] <=> L-methionine [periplasm]
   Genes: DHOJBIPI_04034 or DHOJBIPI_03329 or DHOJBIPI_02709 or DHOJBIPI_01667

137. mannitol transport via diffusion (extracellular to periplasm)
   D-mannitol [extracellular space] <=> D-mannitol [periplasm]
   Genes: DHOJBIPI_02709 or DHOJBIPI_01667 or DHOJBIPI_04034 or DHOJBIPI_03329

138. glucose 6-phosphate transport via diffusion (extracellular to periplasm)
   D-glucopyranose 6-phosphate(2-) [extracellular space] <=> D-glucopyranose 6-phosphate(2-) [periplasm]
   Genes: DHOJBIPI_04034 or DHOJBIPI_03329 or DHOJBIPI_02709 or DHOJBIPI_01667

139. sodium transport via diffusion (extracellular to periplasm)
   sodium(1+) [extracellular space] <=> sodium(1+) [periplasm]
   Genes: DHOJBIPI_04034 or DHOJBIPI_03329 or DHOJBIPI_02709 or DHOJBIPI_01667

140. molybdate transport via diffusion (extracellular to periplasm)
   molybdate [extracellular space] <=> molybdate [periplasm]
   Genes: DHOJBIPI_04034 or DHOJBIPI_03329 or DHOJBIPI_02709 or DHOJBIPI_01667

141. nickel transport via diffusion (extracellular to periplasm)
   nickel(2+) [extracellular space] <=> nickel(2+) [periplasm]
   Genes: DHOJBIPI_04034 or DHOJBIPI_03329 or DHOJBIPI_02709 or DHOJBIPI_01667

142. Nicotinic acid transport via diffusion (extracellular to periplasm)
   nicotinate [extracellular space] <=> nicotinate [periplasm]
   Genes: DHOJBIPI_04034 or DHOJBIPI_03329 or DHOJBIPI_02709 or DHOJBIPI_01667

143. ammonia transport via diffusion (extracellular to periplasm)
   ammonium [extracellular space] <=> ammonium [periplasm]
   Genes: DHOJBIPI_02709 or DHOJBIPI_01667 or DHOJBIPI_04034 or DHOJBIPI_03329

144. hydrogen peroxide transport via diffusion (external)
   hydrogen peroxide [extracellular space] <=> hydrogen peroxide [periplasm]
   Genes: DHOJBIPI_04034 or DHOJBIPI_03329 or DHOJBIPI_02709 or DHOJBIPI_01667

145. adenine transport via diffusion (extracellular to periplasm)
   adenine [extracellular space] <=> adenine [periplasm]
   Genes: DHOJBIPI_04034 or DHOJBIPI_03329 or DHOJBIPI_02709 or DHOJBIPI_01667

146. arsenite transport via diffusion (extracellular to periplasm)
   arsenite(3-) [extracellular space] <=> arsenite(3-) [periplasm]
   Genes: DHOJBIPI_04034 or DHOJBIPI_03329 or DHOJBIPI_02709 or DHOJBIPI_01667

147. agmatine transport via diffusion (extracellular to periplasm)
   agmatinium(2+) [extracellular space] <=> agmatinium(2+) [periplasm]
   Genes: DHOJBIPI_04034 or DHOJBIPI_03329 or DHOJBIPI_02709 or DHOJBIPI_01667

148. L-alanine transport via diffusion (extracellular to periplasm)
   L-alanine [extracellular space] <=> L-alanine [periplasm]
   Genes: DHOJBIPI_04034 or DHOJBIPI_02709 or DHOJBIPI_01667 or DHOJBIPI_03329

149. beta-alanine transport via diffusion (extracellular to periplasm)
   beta-alanine [extracellular space] <=> beta-alanine [periplasm]
   Genes: DHOJBIPI_04034 or DHOJBIPI_03329 or DHOJBIPI_02709 or DHOJBIPI_01667

150. D-Alanine transport via diffusion (extracellular to periplasm)
   D-alanine [extracellular space] <=> D-alanine [periplasm]
   Genes: DHOJBIPI_04034 or DHOJBIPI_03329 or DHOJBIPI_02709 or DHOJBIPI_01667

151. 2-O-alpha-mannosyl-D-glycerate transport via diffusion (extracellular to periplasm)
   2-(alpha-D-mannosyl)-D-glycerate [extracellular space] <=> 2-(alpha-D-mannosyl)-D-glycerate [periplasm]
   Genes: DHOJBIPI_04034 or DHOJBIPI_03329 or DHOJBIPI_02709 or DHOJBIPI_01667

152. AMP transport via diffusion (extracellular to periplasm)
   adenosine 5'-monophosphate(2-) [extracellular space] <=> adenosine 5'-monophosphate(2-) [periplasm]
   Genes: DHOJBIPI_01667 or DHOJBIPI_04034 or DHOJBIPI_03329 or DHOJBIPI_02709

153. D-fructuronate transport via diffusion (extracellular)
   D-fructofuranuronate [extracellular space] <=> D-fructofuranuronate [periplasm]
   Genes: DHOJBIPI_04034 or DHOJBIPI_03329 or DHOJBIPI_02709 or DHOJBIPI_01667

154. L-arabinose transport via diffusion (extracellular to periplasm)
   aldehydo-L-arabinose [extracellular space] <=> aldehydo-L-arabinose [periplasm]
   Genes: DHOJBIPI_04034 or DHOJBIPI_03329 or DHOJBIPI_02709 or DHOJBIPI_01667

155. L-arginine transport via diffusion (extracellular to periplasm)
   L-argininium(1+) [extracellular space] <=> L-argininium(1+) [periplasm]
   Genes: DHOJBIPI_04034 or DHOJBIPI_03329 or DHOJBIPI_02709 or DHOJBIPI_01667

156. L-ascorbate transport via diffusion (extracellular to periplasm)
   L-ascorbic acid [extracellular space] <=> L-ascorbic acid [periplasm]
   Genes: DHOJBIPI_04034 or DHOJBIPI_03329 or DHOJBIPI_02709 or DHOJBIPI_01667

157. D-glycerate transport via diffusion (extracellular to periplasm)
   D-glycerate [extracellular space] <=> D-glycerate [periplasm]
   Genes: DHOJBIPI_04034 or DHOJBIPI_03329 or DHOJBIPI_02709 or DHOJBIPI_01667

158. Butyrate transport via diffusion (extracellular to periplasm)
   butyrate [extracellular space] <=> butyrate [periplasm]
   Genes: DHOJBIPI_04034 or DHOJBIPI_03329 or DHOJBIPI_02709 or DHOJBIPI_01667

159. choline transport via diffusion (extracellular to periplasm)
   choline [extracellular space] <=> choline [periplasm]
   Genes: DHOJBIPI_04034 or DHOJBIPI_03329 or DHOJBIPI_02709 or DHOJBIPI_01667

160. S-methyl-L-methionine transport via diffusion (extracellular to periplasm)
   S-methyl-L-methionine [extracellular space] <=> S-methyl-L-methionine [periplasm]
   Genes: DHOJBIPI_04034 or DHOJBIPI_03329 or DHOJBIPI_02709 or DHOJBIPI_01667

161. iron (III) transport via diffusion (extracellular to periplasm)
   iron(3+) [extracellular space] <=> iron(3+) [periplasm]
   Genes: DHOJBIPI_04034 or DHOJBIPI_03329 or DHOJBIPI_02709 or DHOJBIPI_01667

162. magnesium (Mg+2) transport via diffusion (extracellular to periplasm)
   magnesium(2+) [extracellular space] <=> magnesium(2+) [periplasm]
   Genes: DHOJBIPI_04034 or DHOJBIPI_03329 or DHOJBIPI_02709 or DHOJBIPI_01667

163. zinc (Zn+2) transport via diffusion (extracellular to periplasm)
   zinc(2+) [extracellular space] <=> zinc(2+) [periplasm]
   Genes: DHOJBIPI_04034 or DHOJBIPI_03329 or DHOJBIPI_02709 or DHOJBIPI_01667

164. cadmium (Cd+2) transport via diffusion (extracellular to periplasm)
   cadmium(2+) [extracellular space] <=> cadmium(2+) [periplasm]
   Genes: DHOJBIPI_04034 or DHOJBIPI_03329 or DHOJBIPI_02709 or DHOJBIPI_01667

165. CO2 transport via diffusion (extracellular to periplasm)
   carbon dioxide [extracellular space] <=> carbon dioxide [periplasm]
   Genes: DHOJBIPI_04034 or DHOJBIPI_03329 or DHOJBIPI_02709 or DHOJBIPI_01667

166. L-carnitine transport via diffusion (extracellular to periplasm)
   (R)-carnitine [extracellular space] <=> (R)-carnitine [periplasm]
   Genes: DHOJBIPI_04034 or DHOJBIPI_03329 or DHOJBIPI_02709 or DHOJBIPI_01667

167. cobalt (Co+2) transport via diffusion (extracellular to periplasm)
   cobalt(2+) [extracellular space] <=> cobalt(2+) [periplasm]
   Genes: DHOJBIPI_04034 or DHOJBIPI_03329 or DHOJBIPI_02709 or DHOJBIPI_01667

168. deoxyinosine transport via diffusion (extracellular to periplasm)
   2'-deoxyinosine [extracellular space] <=> 2'-deoxyinosine [periplasm]
   Genes: DHOJBIPI_04034 or DHOJBIPI_03329 or DHOJBIPI_02709 or DHOJBIPI_01667

169. dIMP transport via diffusion (extracellular to periplasm)
   2'-deoxyinosine 5'-phosphate(2-) [extracellular space] <=> 2'-deoxyinosine 5'-phosphate(2-) [periplasm]
   Genes: DHOJBIPI_04034 or DHOJBIPI_03329 or DHOJBIPI_02709 or DHOJBIPI_01667

170. Dimethyl sulfide transport via diffusion (extracellular to periplasm)
   dimethyl sulfide [extracellular space] <=> dimethyl sulfide [periplasm]
   Genes: DHOJBIPI_04034 or DHOJBIPI_03329 or DHOJBIPI_02709 or DHOJBIPI_01667

171. cytosine transport via diffusion (extracellular to periplasm)
   cytosine [extracellular space] <=> cytosine [periplasm]
   Genes: DHOJBIPI_04034 or DHOJBIPI_03329 or DHOJBIPI_02709 or DHOJBIPI_01667

172. Cyanate transport via diffusion (extracellular to periplasm)
   cyanate [extracellular space] <=> cyanate [periplasm]
   Genes: DHOJBIPI_01667 or DHOJBIPI_04034 or DHOJBIPI_03329 or DHOJBIPI_02709

173. mercury (Hg+2) transport via diffusion (extracellular to periplasm)
   mercury(2+) [extracellular space] <=> mercury(2+) [periplasm]
   Genes: DHOJBIPI_04034 or DHOJBIPI_03329 or DHOJBIPI_02709 or DHOJBIPI_01667

174. xanthosine transport via diffusion (extracellular to periplasm)
   xanthosine [extracellular space] <=> xanthosine [periplasm]
   Genes: DHOJBIPI_04034 or DHOJBIPI_03329 or DHOJBIPI_02709 or DHOJBIPI_01667

175. L-cysteine transport via diffusion (extracellular to periplasm)
   L-cysteine zwitterion [extracellular space] <=> L-cysteine zwitterion [periplasm]
   Genes: DHOJBIPI_04034 or DHOJBIPI_03329 or DHOJBIPI_02709 or DHOJBIPI_01667

176. cytidine transport via diffusion (extracellular to periplasm)
   cytidine [extracellular space] <=> cytidine [periplasm]
   Genes: DHOJBIPI_04034 or DHOJBIPI_03329 or DHOJBIPI_02709 or DHOJBIPI_01667

177. Dihydroxyacetone transport via diffusion (extracellular to periplasm)
   dihydroxyacetone [extracellular space] <=> dihydroxyacetone [periplasm]
   Genes: DHOJBIPI_04034 or DHOJBIPI_03329 or DHOJBIPI_02709 or DHOJBIPI_01667

178. ethanol transport via diffusion (extracellular to periplasm)
   ethanol [extracellular space] <=> ethanol [periplasm]
   Genes: DHOJBIPI_04034 or DHOJBIPI_03329 or DHOJBIPI_02709 or DHOJBIPI_01667

179. Decanoate transport via diffusion (extracellular to periplasm)
   decanoate [extracellular space] <=> decanoate [periplasm]
   Genes: DHOJBIPI_04034 or DHOJBIPI_03329 or DHOJBIPI_02709 or DHOJBIPI_01667

180. acetoacetate transport via diffusion (extracellular to periplasm)
   acetoacetate [extracellular space] <=> acetoacetate [periplasm]
   Genes: DHOJBIPI_04034 or DHOJBIPI_03329 or DHOJBIPI_02709 or DHOJBIPI_01667

181. deoxyguanosine transport via diffusion (extracellular to periplasm)
   2'-deoxyguanosine [extracellular space] <=> 2'-deoxyguanosine [periplasm]
   Genes: DHOJBIPI_04034 or DHOJBIPI_03329 or DHOJBIPI_02709 or DHOJBIPI_01667

182. h2s transport via diffusion (extracellular to periplasm)
   hydrogen sulfide [extracellular space] <=> hydrogen sulfide [periplasm]
   Genes: DHOJBIPI_02709 or DHOJBIPI_01667 or DHOJBIPI_04034 or DHOJBIPI_03329

183. tyramine transport via diffusion (extracellular to periplasm)
   tyraminium [extracellular space] <=> tyraminium [periplasm]
   Genes: DHOJBIPI_04034 or DHOJBIPI_03329 or DHOJBIPI_02709 or DHOJBIPI_01667

184. CMP transport via diffusion (extracellular to periplasm)
   cytidine 5'-monophosphate(2-) [extracellular space] <=> cytidine 5'-monophosphate(2-) [periplasm]
   Genes: DHOJBIPI_04034 or DHOJBIPI_03329 or DHOJBIPI_02709 or DHOJBIPI_01667

185. dUMP transport via diffusion (extracellular to periplasm)
   dUMP(2-) [extracellular space] <=> dUMP(2-) [periplasm]
   Genes: DHOJBIPI_04034 or DHOJBIPI_03329 or DHOJBIPI_02709 or DHOJBIPI_01667

186. XMP transport via diffusion (extracellular to periplasm)
   5'-xanthylate(2-) [extracellular space] <=> 5'-xanthylate(2-) [periplasm]
   Genes: DHOJBIPI_04034 or DHOJBIPI_03329 or DHOJBIPI_02709 or DHOJBIPI_01667

187. formaldehyde transport via diffusion (extracellular to periplasm)
   formaldehyde [extracellular space] <=> formaldehyde [periplasm]
   Genes: DHOJBIPI_04034 or DHOJBIPI_03329 or DHOJBIPI_02709 or DHOJBIPI_01667

188. copper (Cu+2) transport via diffusion (extracellular to periplasm)
   copper(2+) [extracellular space] <=> copper(2+) [periplasm]
   Genes: DHOJBIPI_02709 or DHOJBIPI_01667 or DHOJBIPI_04034 or DHOJBIPI_03329

189. chloride (Cl-1) transport via diffusion (extracellular to periplasm)
   chloride [extracellular space] <=> chloride [periplasm]
   Genes: DHOJBIPI_04034 or DHOJBIPI_03329 or DHOJBIPI_02709 or DHOJBIPI_01667

190. D-cysteine transport via diffusion (extracellular to periplasm)
   D-cysteine zwitterion [extracellular space] <=> D-cysteine zwitterion [periplasm]
   Genes: DHOJBIPI_04034 or DHOJBIPI_03329 or DHOJBIPI_02709 or DHOJBIPI_01667

191. GMP transport via diffusion (extracellular to periplasm)
   guanosine 5'-monophosphate(2-) [extracellular space] <=> guanosine 5'-monophosphate(2-) [periplasm]
   Genes: DHOJBIPI_01667 or DHOJBIPI_04034 or DHOJBIPI_03329 or DHOJBIPI_02709

192. IMP transport via diffusion (extracellular to periplasm)
   IMP(2-) [extracellular space] <=> IMP(2-) [periplasm]
   Genes: DHOJBIPI_04034 or DHOJBIPI_03329 or DHOJBIPI_02709 or DHOJBIPI_01667

193. glycero-3-phospho-1-inositol transport via diffusion (extracellular to periplasm)
   1-(sn-glycero-3-O-phosphonato)-1D-myo-inositol [extracellular space] <=> 1-(sn-glycero-3-O-phosphonato)-1D-myo-inositol [periplasm]
   Genes: DHOJBIPI_04034 or DHOJBIPI_03329 or DHOJBIPI_02709 or DHOJBIPI_01667

194. glycerophoglycerol transport via diffusion (extracellular to periplasm)
   sn-glycero-3-phosphoglycerol(1-) [extracellular space] <=> sn-glycero-3-phosphoglycerol(1-) [periplasm]
   Genes: DHOJBIPI_04034 or DHOJBIPI_03329 or DHOJBIPI_02709 or DHOJBIPI_01667

195. glycero-3-phosphoethanolamine transport via diffusion (extracellular to periplasm)
   glycerophosphatidylethanolamine [extracellular space] <=> glycerophosphatidylethanolamine [periplasm]
   Genes: DHOJBIPI_03329 or DHOJBIPI_02709 or DHOJBIPI_01667 or DHOJBIPI_04034

196. glycero-3-phosphocholine transport via diffusion (extracellular to periplasm)
   choline alfoscerate [extracellular space] <=> choline alfoscerate [periplasm]
   Genes: DHOJBIPI_04034 or DHOJBIPI_03329 or DHOJBIPI_02709 or DHOJBIPI_01667

197. UMP transport via diffusion (extracellular to periplasm)
   uridine 5'-monophosphate(2-) [extracellular space] <=> uridine 5'-monophosphate(2-) [periplasm]
   Genes: DHOJBIPI_03329 or DHOJBIPI_02709 or DHOJBIPI_01667 or DHOJBIPI_04034

198. D-glucose 1-phosphate transport via diffusion
   D-glucopyranose 1-phosphate(2-) [extracellular space] <=> D-glucopyranose 1-phosphate(2-) [periplasm]
   Genes: DHOJBIPI_04034 or DHOJBIPI_03329 or DHOJBIPI_02709 or DHOJBIPI_01667

199. shikimate transport via diffusion (extracellular to periplasm)
   shikimate [extracellular space] <=> shikimate [periplasm]
   Genes: DHOJBIPI_04034 or DHOJBIPI_03329 or DHOJBIPI_02709 or DHOJBIPI_01667

200. Manganese (Mn+2) transport via diffusion (extracellular to periplasm)
   manganese(2+) [extracellular space] <=> manganese(2+) [periplasm]
   Genes: DHOJBIPI_04034 or DHOJBIPI_03329 or DHOJBIPI_02709 or DHOJBIPI_01667

201. D-galactose 1-phosphate transport via diffusion (extracellular to periplasm)
   alpha-D-galactose 1-phosphate(2-) [extracellular space] <=> alpha-D-galactose 1-phosphate(2-) [periplasm]
   Genes: DHOJBIPI_04034 or DHOJBIPI_03329 or DHOJBIPI_02709 or DHOJBIPI_01667

202. superoxide anion transport via diffusion (extracellular to periplasm)
   superoxide [extracellular space] <=> superoxide [periplasm]
   Genes: DHOJBIPI_02709 or DHOJBIPI_01667 or DHOJBIPI_04034 or DHOJBIPI_03329

203. L-homoserine transport via diffusion (extracellular to periplasm)
   L-homoserine [extracellular space] <=> L-homoserine [periplasm]
   Genes: DHOJBIPI_04034 or DHOJBIPI_03329 or DHOJBIPI_02709 or DHOJBIPI_01667

204. SO2 transport via diffusion (extracellular to periplasm)
   sulfur dioxide [extracellular space] <=> sulfur dioxide [periplasm]
   Genes: DHOJBIPI_04034 or DHOJBIPI_03329 or DHOJBIPI_02709 or DHOJBIPI_01667

205. dAMP transport via diffusion (extracellular to periplasm)
   2'-deoxyadenosine 5'-monophosphate(2-) [extracellular space] <=> 2'-deoxyadenosine 5'-monophosphate(2-) [periplasm]
   Genes: DHOJBIPI_04034 or DHOJBIPI_03329 or DHOJBIPI_02709 or DHOJBIPI_01667

206. dCMP transport via diffusion (extracellular to periplasm)
   2'-deoxycytosine 5'-monophosphate(2-) [extracellular space] <=> 2'-deoxycytosine 5'-monophosphate(2-) [periplasm]
   Genes: DHOJBIPI_04034 or DHOJBIPI_03329 or DHOJBIPI_02709 or DHOJBIPI_01667

207. dGMP transport via diffusion (extracellular to periplasm)
   2'-deoxyguanosine 5'-monophosphate(2-) [extracellular space] <=> 2'-deoxyguanosine 5'-monophosphate(2-) [periplasm]
   Genes: DHOJBIPI_04034 or DHOJBIPI_03329 or DHOJBIPI_02709 or DHOJBIPI_01667

208. dTMP transport via diffusion (extracellular to periplasm)
   dTMP(2-) [extracellular space] <=> dTMP(2-) [periplasm]
   Genes: DHOJBIPI_04034 or DHOJBIPI_03329 or DHOJBIPI_02709 or DHOJBIPI_01667

209. O-Acetyl-L-serine transport via diffusion (extracellular to periplasm)
   O-acetyl-L-serine [extracellular space] <=> O-acetyl-L-serine [periplasm]
   Genes: DHOJBIPI_02709 or DHOJBIPI_01667 or DHOJBIPI_04034 or DHOJBIPI_03329

210. D-alanyl-D-alanine (DalaDala) transport via diffusion (extracellular to periplasm)
   D-alanyl-D-alanine zwitterion [extracellular space] <=> D-alanyl-D-alanine zwitterion [periplasm]
   Genes: DHOJBIPI_04034 or DHOJBIPI_03329 or DHOJBIPI_02709 or DHOJBIPI_01667

211. Malate transport via diffusion (extracellular to periplasm)
   (S)-malate(2-) [extracellular space] <=> (S)-malate(2-) [periplasm]
   Genes: DHOJBIPI_04034 or DHOJBIPI_03329 or DHOJBIPI_02709 or DHOJBIPI_01667

212. nitrate transport via diffusion (extracellular to periplasm)
   nitrate [extracellular space] <=> nitrate [periplasm]
   Genes: DHOJBIPI_02709 or DHOJBIPI_04034 or DHOJBIPI_03329 or DHOJBIPI_01667

213. ribose transport via diffusion (extracellular to periplasm)
   D-ribofuranose [extracellular space] <=> D-ribofuranose [periplasm]
   Genes: DHOJBIPI_04034 or DHOJBIPI_03329 or DHOJBIPI_02709 or DHOJBIPI_01667

214. Thiamine transport via diffusion (extracellular to periplasm)
   thiamine(1+) [extracellular space] <=> thiamine(1+) [periplasm]
   Genes: DHOJBIPI_04034 or DHOJBIPI_03329 or DHOJBIPI_02709 or DHOJBIPI_01667

215. L-xylulose transport via diffusion (extracellular to periplasm)
   L-xylulose [extracellular space] <=> L-xylulose [periplasm]
   Genes: DHOJBIPI_04034 or DHOJBIPI_03329 or DHOJBIPI_02709 or DHOJBIPI_01667

216. Allose transport via diffusion (extracellular to periplasm)
   aldehydo-D-allose [extracellular space] <=> aldehydo-D-allose [periplasm]
   Genes: DHOJBIPI_03329 or DHOJBIPI_04034 or DHOJBIPI_02709 or DHOJBIPI_01667

217. dihydroxyphenylacetaldehyde transport via diffusion (extracellular to periplasm)
   3,4-dihydroxyphenylacetaldehyde [extracellular space] <=> 3,4-dihydroxyphenylacetaldehyde [periplasm]
   Genes: DHOJBIPI_04034 or DHOJBIPI_03329 or DHOJBIPI_02709 or DHOJBIPI_01667

218. L-proline transport via diffusion (extracellular to periplasm)
   L-proline [extracellular space] <=> L-proline [periplasm]
   Genes: DHOJBIPI_02709 or DHOJBIPI_01667 or DHOJBIPI_04034 or DHOJBIPI_03329

219. guanosine transport via diffusion (extracellular to periplasm)
   guanosine [extracellular space] <=> guanosine [periplasm]
   Genes: DHOJBIPI_04034 or DHOJBIPI_03329 or DHOJBIPI_02709 or DHOJBIPI_01667

220. D-sorbitol transport via diffusion (extracellular to periplasm)
   D-glucitol [extracellular space] <=> D-glucitol [periplasm]
   Genes: DHOJBIPI_04034 or DHOJBIPI_03329 or DHOJBIPI_02709 or DHOJBIPI_01667

221. formate transport via diffusion (extracellular to periplasm)
   formate [extracellular space] <=> formate [periplasm]
   Genes: DHOJBIPI_04034 or DHOJBIPI_03329 or DHOJBIPI_02709 or DHOJBIPI_01667

222. alpha-ketoglutarate transport via diffusion (extracellular to periplasm)
   2-oxoglutarate(2-) [extracellular space] <=> 2-oxoglutarate(2-) [periplasm]
   Genes: DHOJBIPI_04034 or DHOJBIPI_03329 or DHOJBIPI_02709 or DHOJBIPI_01667

223. allantoin transport via diffusion (extracellular to periplasm)
   1-(5-hydroxy-2-oxo-2,3-dihydroimidazol-4-yl)urea [extracellular space] <=> 1-(5-hydroxy-2-oxo-2,3-dihydroimidazol-4-yl)urea [periplasm]
   Genes: DHOJBIPI_04034 or DHOJBIPI_03329 or DHOJBIPI_02709 or DHOJBIPI_01667

224. L-asparagine transport via diffusion (extracellular to periplasm)
   L-asparagine [extracellular space] <=> L-asparagine [periplasm]
   Genes: DHOJBIPI_04034 or DHOJBIPI_03329 or DHOJBIPI_02709 or DHOJBIPI_01667

225. propanal transport via diffusion (extracellular to periplasm)
   propanal [extracellular space] <=> propanal [periplasm]
   Genes: DHOJBIPI_04034 or DHOJBIPI_03329 or DHOJBIPI_02709 or DHOJBIPI_01667

226. calcium (Ca+2) transport via diffusion (extracellular to periplasm), EC 3.6.3.8
   calcium(2+) [extracellular space] <=> calcium(2+) [periplasm]
   Genes: DHOJBIPI_04034 or DHOJBIPI_03329 or DHOJBIPI_02709 or DHOJBIPI_01667

227. copper (Cu+1) transport via diffusion (extracellular to periplasm)
   copper(1+) [extracellular space] <=> copper(1+) [periplasm]
   Genes: DHOJBIPI_04034 or DHOJBIPI_03329 or DHOJBIPI_02709 or DHOJBIPI_01667

228. (R)-Propane-1,2-diol transport via diffusion (extracellular to periplasm)
   (R)-propane-1,2-diol [extracellular space] <=> (R)-propane-1,2-diol [periplasm]
   Genes: DHOJBIPI_04034 or DHOJBIPI_03329 or DHOJBIPI_02709 or DHOJBIPI_01667

229. L-Prolinylglycine transport via diffusion (extracellular to periplasm)
   L-prolinylglycine zwitterion [extracellular space] <=> L-prolinylglycine zwitterion [periplasm]
   Genes: DHOJBIPI_04034 or DHOJBIPI_03329 or DHOJBIPI_02709 or DHOJBIPI_01667

230. fructose 6-phosphate transport via diffusion (extracellular to periplasm)
   beta-D-fructofuranose 6-phosphate(2-) [extracellular space] <=> beta-D-fructofuranose 6-phosphate(2-) [periplasm]
   Genes: DHOJBIPI_04034 or DHOJBIPI_03329 or DHOJBIPI_02709 or DHOJBIPI_01667

231. D-glucosamine 6-phosphate transport via diffusion (extracellular to periplasm)
   alpha-D-glucosamine 6-phosphate(1-) [extracellular space] <=> alpha-D-glucosamine 6-phosphate(1-) [periplasm]
   Genes: DHOJBIPI_04034 or DHOJBIPI_03329 or DHOJBIPI_02709 or DHOJBIPI_01667

232. L-Cysteinylglycine transport via diffusion (extracellular to periplasm)
   L-cysteinylglycine zwitterion [extracellular space] <=> L-cysteinylglycine zwitterion [periplasm]
   Genes: DHOJBIPI_04034 or DHOJBIPI_03329 or DHOJBIPI_02709 or DHOJBIPI_01667

233. glutathione (ox) transport via diffusion (extracellular to periplasm)
   glutathione disulfide(2-) [extracellular space] <=> glutathione disulfide(2-) [periplasm]
   Genes: DHOJBIPI_04034 or DHOJBIPI_03329 or DHOJBIPI_02709 or DHOJBIPI_01667

234. glutathione transport via diffusion (extracellular to periplasm)
   glutathionate(1-) [extracellular space] <=> glutathionate(1-) [periplasm]
   Genes: DHOJBIPI_04034 or DHOJBIPI_03329 or DHOJBIPI_02709 or DHOJBIPI_01667

235. L-galactonate transport via diffusion (extracellular to periplasm)
   L-galactonate [extracellular space] <=> L-galactonate [periplasm]
   Genes: DHOJBIPI_01667 or DHOJBIPI_02709 or DHOJBIPI_03329 or DHOJBIPI_04034

236. D-Malate transport via diffusion (extracellular to periplasm)
   (R)-malate(2-) [extracellular space] <=> (R)-malate(2-) [periplasm]
   Genes: DHOJBIPI_02709 or DHOJBIPI_01667 or DHOJBIPI_04034 or DHOJBIPI_03329

237. Orotate transport via diffusion (extracellular to periplasm)
   orotate [extracellular space] <=> orotate [periplasm]
   Genes: DHOJBIPI_02709 or DHOJBIPI_03329 or DHOJBIPI_01667 or DHOJBIPI_04034

238. 5-Dehydro-D-gluconate transport via diffusion (extracellular to periplasm)
   5-dehydro-D-gluconate [extracellular space] <=> 5-dehydro-D-gluconate [periplasm]
   Genes: DHOJBIPI_02709 or DHOJBIPI_04034 or DHOJBIPI_03329 or DHOJBIPI_01667

239. tungstate transport via diffusion (extracellular to periplasm)
   tungstate [extracellular space] <=> tungstate [periplasm]
   Genes: DHOJBIPI_03329 or DHOJBIPI_01667 or DHOJBIPI_02709 or DHOJBIPI_04034

240. 5-Methylthio-D-ribose transport via proton diffusion (extracellular to periplasm)
   S-methyl-5-thio-D-ribofuranose [extracellular space] <=> S-methyl-5-thio-D-ribofuranose [periplasm]
   Genes: DHOJBIPI_02709 or DHOJBIPI_03329 or DHOJBIPI_01667 or DHOJBIPI_04034

241. propionate transport via diffusion
   propionate [extracellular space] <=> propionate [periplasm]
   Genes: DHOJBIPI_04034 or DHOJBIPI_02709 or DHOJBIPI_03329 or DHOJBIPI_01667

242. psicoselysine transporter via diffusion (extracellular)
   psicosyllysine(1+) [extracellular space] <=> psicosyllysine(1+) [periplasm]
   Genes: DHOJBIPI_03329 or DHOJBIPI_01667 or DHOJBIPI_02709 or DHOJBIPI_04034

243. thymine transport via diffusion (extracellular to periplasm)
   thymine [extracellular space] <=> thymine [periplasm]
   Genes: DHOJBIPI_04034 or DHOJBIPI_02709 or DHOJBIPI_01667 or DHOJBIPI_03329

244. L-alanyl-D-glutamate transport via diffusion (extracellular to periplasm)
   L-alanyl-D-glutamate(1-) [extracellular space] <=> L-alanyl-D-glutamate(1-) [periplasm]
   Genes: DHOJBIPI_01667 or DHOJBIPI_02709 or DHOJBIPI_04034 or DHOJBIPI_03329

245. 3-hydroxypropionate transport via diffusion (extracellular to periplasm)
   3-hydroxypropionate [extracellular space] <=> 3-hydroxypropionate [periplasm]
   Genes: DHOJBIPI_02709 or DHOJBIPI_03329 or DHOJBIPI_01667 or DHOJBIPI_04034

246. Minocycline transport via diffusion (extracellular to periplasm)
   minocycline zwitterion [extracellular space] <=> minocycline zwitterion [periplasm]
   Genes: DHOJBIPI_02709 or DHOJBIPI_04034 or DHOJBIPI_03329 or DHOJBIPI_01667

247. Doxorubicin transport via diffusion (extracellular to periplasm)
   doxorubicin [extracellular space] <=> doxorubicin [periplasm]
   Genes: DHOJBIPI_03329 or DHOJBIPI_01667 or DHOJBIPI_02709 or DHOJBIPI_04034

248. selenate transport via diffusion (extracellular to periplasm)
   selenate [extracellular space] <=> selenate [periplasm]
   Genes: DHOJBIPI_02709 or DHOJBIPI_03329 or DHOJBIPI_01667 or DHOJBIPI_04034

249. Methanol transport via diffusion (extracellular to periplasm)
   methanol [extracellular space] <=> methanol [periplasm]
   Genes: DHOJBIPI_03329 or DHOJBIPI_02709 or DHOJBIPI_01667 or DHOJBIPI_04034

250. Tetracycline transport via diffusion (extracellular to periplasm)
   tetracycline zwitterion [extracellular space] <=> tetracycline zwitterion [periplasm]
   Genes: DHOJBIPI_03329 or DHOJBIPI_04034 or DHOJBIPI_02709 or DHOJBIPI_01667

251. Chloramphenicol transport via diffusion (extracellular to periplasm)
   chloramphenicol [extracellular space] <=> chloramphenicol [periplasm]
   Genes: DHOJBIPI_01667 or DHOJBIPI_03329 or DHOJBIPI_02709 or DHOJBIPI_04034

252. L-alanyl-L-glutamate transport via diffusion (extracellular to periplasm)
   L-alanyl-L-glutamate(1-) [extracellular space] <=> L-alanyl-L-glutamate(1-) [periplasm]
   Genes: DHOJBIPI_02709 or DHOJBIPI_04034 or DHOJBIPI_03329 or DHOJBIPI_01667

253. selenite transport via diffusion (extracellular to periplasm)
   selenite(2-) [extracellular space] <=> selenite(2-) [periplasm]
   Genes: DHOJBIPI_02709 or DHOJBIPI_03329 or DHOJBIPI_01667 or DHOJBIPI_04034

254. D-tartrate transport via diffusion (extracellular to periplasm)
   D-tartrate(2-) [extracellular space] <=> D-tartrate(2-) [periplasm]
   Genes: DHOJBIPI_02709 or DHOJBIPI_01667 or DHOJBIPI_04034 or DHOJBIPI_03329

255. Biotin transport via diffusion (extracellular to periplasm)
   biotinate [extracellular space] <=> biotinate [periplasm]
   Genes: DHOJBIPI_01667 or DHOJBIPI_02709 or DHOJBIPI_04034 or DHOJBIPI_03329

256. arbutin transport via diffusion (extracellular to periplasm)
   hydroquinone O-beta-D-glucopyranoside [extracellular space] => hydroquinone O-beta-D-glucopyranoside [periplasm]
   Genes: DHOJBIPI_01667 or DHOJBIPI_03329 or DHOJBIPI_02709 or DHOJBIPI_04034

257. pyridoxal transport via diffusion (extracellular)
   pyridoxal [extracellular space] <=> pyridoxal [periplasm]
   Genes: DHOJBIPI_01667 or DHOJBIPI_03329 or DHOJBIPI_02709 or DHOJBIPI_04034

258. pyridoxine transport via diffusion (extracellular)
   pyridoxine [extracellular space] <=> pyridoxine [periplasm]
   Genes: DHOJBIPI_01667 or DHOJBIPI_03329 or DHOJBIPI_02709 or DHOJBIPI_04034

259. D-xylonate transport via diffusion (extracellular)
   D-xylonate [extracellular space] <=> D-xylonate [periplasm]
   Genes: DHOJBIPI_02709 or DHOJBIPI_03329 or DHOJBIPI_01667

260. pyridoxamine transport via diffusion (extracellular)
   pyridoxaminium(1+) [extracellular space] <=> pyridoxaminium(1+) [periplasm]
   Genes: DHOJBIPI_01667 or DHOJBIPI_03329 or DHOJBIPI_02709 or DHOJBIPI_04034

261. Pseudouridine transport via diffusion (extracellular to periplasm)
   pseudouridine [extracellular space] <=> pseudouridine [periplasm]
   Genes: DHOJBIPI_03329 or DHOJBIPI_02709 or DHOJBIPI_01667 or DHOJBIPI_04034

262. chitobiose transport via diffusion (extracellular to periplasm)
   N,N'-diacetylchitobiose [extracellular space] <=> N,N'-diacetylchitobiose [periplasm]
   Genes: DHOJBIPI_01667 or DHOJBIPI_03329 or DHOJBIPI_02709 or DHOJBIPI_04034 or DHOJBIPI_03640

263. D-carnitine transport via diffusion (extracellular to periplasm)
   (S)-carnitine [extracellular space] <=> (S)-carnitine [periplasm]
   Genes: DHOJBIPI_02709 or DHOJBIPI_01667 or DHOJBIPI_04034 or DHOJBIPI_03329

264. Cellobiose transport via diffusion (extracellular to periplasm)
   cellobiose [extracellular space] <=> cellobiose [periplasm]
   Genes: DHOJBIPI_04034 or DHOJBIPI_02709 or DHOJBIPI_03329 or DHOJBIPI_01667

265. uric acid transport
   7H-purine-2,6,8-triol [extracellular space] <=> 7H-purine-2,6,8-triol [periplasm]
   Genes: DHOJBIPI_01667 or DHOJBIPI_04034 or DHOJBIPI_03329 or DHOJBIPI_02709

266. Fluoride transport via diffusion
   fluoride [periplasm] <=> fluoride [extracellular space]
   Genes: DHOJBIPI_04034 or DHOJBIPI_03329 or DHOJBIPI_01667 or DHOJBIPI_02709

267. L cystine transport via diffusion extracellular to periplasm
   L-cystine [extracellular space] <=> L-cystine [periplasm]
   Genes: DHOJBIPI_03329 or DHOJBIPI_04034 or DHOJBIPI_02709 or DHOJBIPI_01667

268. Quinate transport via diffusion (extracellular to periplasm)
   (-)-quinic acid [extracellular space] <=> (-)-quinic acid [periplasm]
   Genes: DHOJBIPI_01667 or DHOJBIPI_02709 or DHOJBIPI_04034 or DHOJBIPI_03329